A KEGG organism pathway
Organism: Streptococcus equi subsp. zooepidemicus CY (Prokaryotes > Bacteria > Bacilli > Streptococcus)
Derived from the reference map by orthology, which does not show that the pathway is active here.

[Reaction sequence 1 (genes listed for only part of it)]
1) D-Ribulose 5-phosphate + Formaldehyde => D-arabino-Hex-3-ulose 6-phosphate. Reaction R05338. No gene is listed for this step.
2) D-arabino-Hex-3-ulose 6-phosphate => D-Fructose 6-phosphate. Reaction R05339. No gene is listed for this step.
3) D-Fructose 6-phosphate => D-Fructose 1,6-bisphosphate. ATP + D-Fructose 6-phosphate <=> ADP + D-Fructose 1,6-bisphosphate (R00756, EC 2.7.1.11). Catalysed by 6-phosphofructokinase 1: Q426_04760.
4) D-Fructose 1,6-bisphosphate <=> D-Glyceraldehyde 3-phosphate. D-Fructose 1,6-bisphosphate <=> Glycerone phosphate + D-Glyceraldehyde 3-phosphate (R01068, EC 4.1.2.13). Catalysed by fructose-bisphosphate aldolase, class II: Q426_00075.

[Further reactions]
Glycine => L-Serine. 5,10-Methylenetetrahydrofolate + Glycine + H2O <=> Tetrahydrofolate + L-Serine (R00945, EC 2.1.2.1). Catalysed by glycine hydroxymethyltransferase: glyA (Q426_03965).
2-Phospho-D-glycerate <=> Phosphoenolpyruvate. 2-Phospho-D-glycerate <=> Phosphoenolpyruvate + H2O (R00658, EC 4.2.1.11). Catalysed by enolase 1/2/3: Q426_05280.
Phosphoenolpyruvate => Oxaloacetate. Orthophosphate + Oxaloacetate <=> H2O + Phosphoenolpyruvate + CO2 (R00345, EC 4.1.1.31). Catalysed by phosphoenolpyruvate carboxylase: Q426_05590.
Acetate <=> Acetyl phosphate. ATP + Acetate <=> ADP + Acetyl phosphate (R00315, EC 2.7.2.1). Catalysed by acetate kinase: Q426_08670.
Acetyl phosphate <=> Acetyl-CoA. Acetyl-CoA + Orthophosphate <=> CoA + Acetyl phosphate (R00230, EC 2.3.1.8). Catalysed by phosphate acetyltransferase: eutD (Q426_03895).
L-Serine => 5,10-Methylenetetrahydromethanopterin. L-Serine + 5,6,7,8-Tetrahydromethanopterin <=> 5,10-Methylenetetrahydromethanopterin + Glycine + H2O (R09099, EC 2.1.2.1). Catalysed by glycine hydroxymethyltransferase: glyA.
2-Phospho-D-glycerate <=> 3-Phospho-D-glycerate (R01518, EC 5.4.2.11). Catalysed by 2,3-bisphosphoglycerate-dependent phosphoglycerate mutase: Q426_06150, Q426_10110.

Name of this pathway: Methane metabolism - Streptococcus equi subsp. zooepidemicus CY
KEGG pathway sequ00680
Class: Metabolism > Energy metabolism
